Pentose and glucuronate interconversions in Prevotella nigrescens F0103
Subsystem of 702439.159 (emmamglass/PATHGENN), a genome-scale metabolic model of Prevotella nigrescens F0103. It holds 3 reactions and 2 genes.
The model file names no subsystems; reactions are grouped by the subsystem or pathway that their identifiers have in BiGG, VMH, KEGG or MetaCyc, so a group may be only a fragment of its pathway.
Gene identifiers with a prefix, such as malk:MalAC0309_0359, appear to be sequence matches in KEGG and can belong to other species.

reaction | equation | compartment | EC | gene rule | PMID
rxn15276_c: Ribitol:NAD+ 2-oxidoreductase | NAD + Ribitol ⇌ NADH + alpha-D-Ribulose + H+ | cytosol | 1.1.1.56 | malk:MalAC0309_0359 | -
rxn02089_c: CTP:D-ribitol-5-phosphate cytidylyltransferase | Ribitol 5-phosphate + CTP ⇌ CDP-ribitol + PPi | cytosol | 2.7.7.40 | pit:PIN17_A0151 | -
rxn00213_c: UTP:alpha-D-glucose-1-phosphate uridylyltransferase | UTP + Glucose-1-phosphate ⇌ PPi + UDP-glucose | cytosol | 2.7.7.9 | - | -